Pathway: Vancomycin resistance - Cutibacterium acnes subsp. defendens ATCC 11828
KEGG pathway pad01502
Organism: Cutibacterium acnes subsp. defendens ATCC 11828 (Prokaryotes > Bacteria > Actinomycetota > Cutibacterium)
Genes are placed on KEGG's reference pathway by orthology. The organism may not use every step.
Only part of this genome's gene assignments is listed here.
Class: Human Diseases > Drug resistance: antimicrobial

Vancomycin (VCM) is a glycopeptide antibiotic agent that inhibits the synthesis of peptidolgycan in the production of bacterial cell walls. It is active in most Gram-positive bacteria and acts by binding to the D-Ala-D-Ala C-terminus of pentapeptide, thus blocking the addition of subunits to the peptidoglycan backbone. The resistance to VCM was first described among enterococci in the late 1980s in Europe. Subsequently, vancomycin-resistant enteococci (VRE) have been observed in many countries. The genes encoding resistance are carried on plasmids that can tranfer themselves from cell to cell and on tranponsons that can jump from plamids to the chromosome. Up to now, at least six resistance operon types are characterized, namely VanA, VanB, VanC, VanD, VanE and VanG. The VanA and VanB operons are detected on plasmids or in the chromosome, whereas the rest are found in the chromosome. In addition, Streptomyces, which is non-pathogenic, non-glycopeptide-producing actinomycete, also shows high-level resistance to VCM. In Streptomyces, novel genes (vanK and vanJ) are characterized with no counterparts found in the resistance clusters of pathogenic bacteria. The expression of vancomycin resistance pathway is induced by the VanS-VanR two component system, and D-Ala-D-Lac or D-Ala-D-Ser dipsipeptides are formed in place of D-Ala-D-Ala dipeptide. Thus, VCM cannot bind to pentadepsipeptide[D-Lac] or pentadepsipeptide[D-Ser]. The D-Ala-D-Lac variation shows high levels of resistance to VCM, especially in VanA type, wheras the D-Ala-D-Ser variation shows low levels of resistance. The modified pepidoglycan can interact with cross-linking enzymes (PBPs), thus cell wall is successfully formed.

Genes:
* mraY (TIIST44_10665): phospho-N-acetylmuramoyl-pentapeptide-transferase [K01000; EC 2.7.8.13]
* TIIST44_04245: alanine racemase [K01775; EC 5.1.1.1]
* TIIST44_07740: D-alanine--D-alanine ligase [K01921; EC 6.3.2.4]
* TIIST44_10670: UDP-N-acetylmuramyl pentapeptide synthase [K01929; EC 6.3.2.10]
* TIIST44_10650: UDP-N-acetylglucosamine--N-acetylmuramyl-(pentapeptide) pyrophosphoryl-undecaprenol N-acetylglucosamine transferase [K02563; EC 2.4.1.227]
